Aromatic Compounds Degradation, B Ketoadipate pathway in an organism or community that the file does not name
Subsystem of SRR9220185.asm1 (Gibbons-Lab/2021_microbiome_course_data), a genome-scale metabolic model of an organism or community that the file does not name. It holds 5 reactions and 1 gene.
The model file names no subsystems; reactions are grouped by the subsystem or pathway that their identifiers have in BiGG, VMH, KEGG or MetaCyc, so a group may be only a fragment of its pathway.

1. Protocatechuate 3 4 dioxygenase (PCADYOX), EC 1.13.11.3
   3,4-Dihydroxybenzoate + O2 => Cis,cis-Butadiene-1,2,4-tricarboxylate + 2 H+  (cytosol)

2. 3 carboxy cis cis muconate cycloisomerase (MUCCY_kt), EC 5.5.1.2
   Cis,cis-Butadiene-1,2,4-tricarboxylate + H+ => 4-Carboxymuconolactone  (cytosol)

3. 4-CARBOXYMUCONOLACTONE-DECARBOXYLASE-RXN (4CMLCL_kt), EC 4.1.1.44
   4-Carboxymuconolactone + H+ => 5-Oxo-4,5-dihydrofuran-2-acetate + CO2  (cytosol)
   Genes: k141_111_6

4. 3-oxoadipate enol-lactone hydrolase (OXOAEL), EC 3.1.1.24
   5-Oxo-4,5-dihydrofuran-2-acetate + H2O => 3-Oxoadipate + H+  (cytosol)

5. 3-oxoadipate CoA-transferase (3OADPCOAT), EC 2.8.3.6
   3-Oxoadipate + Succinyl-CoA => 3-Oxoadipyl-CoA + Succinate  (cytosol)